A KEGG organism pathway
Organism: Aquimarina sp. ERC-38 (Prokaryotes > Bacteria > Bacteroidota > Aquimarina)
Derived from the reference map by orthology, which does not show that the pathway is active here.

Reaction sequence 1 (genes listed for only part of it):
Step 1: L-Aspartate => Iminoaspartate. Reaction R00481 or R07410 or R07407. No gene is listed for this step.
Step 2: Iminoaspartate => Quinolinate. Reaction R04292. No gene is listed for this step.
Step 3: Quinolinate => Nicotinate D-ribonucleotide. Nicotinate D-ribonucleotide + Diphosphate + CO2 <=> Quinolinate + 5-Phospho-alpha-D-ribose 1-diphosphate (R03348, EC 2.4.2.19). Catalysed by nicotinate-nucleotide pyrophosphorylase (carboxylating): nadC (NBT05_14060).
Step 4: Nicotinate D-ribonucleotide <=> Deamino-NAD+. ATP + Nicotinate D-ribonucleotide <=> Diphosphate + Deamino-NAD+ (R03005, EC 2.7.7.18). Catalysed by nicotinate-nucleotide adenylyltransferase: nadD (NBT05_05790).
Step 5: Deamino-NAD+ => NAD+. ATP + Deamino-NAD+ + Ammonia <=> AMP + Diphosphate + NAD+ (R00189, EC 6.3.1.5). Catalysed by NAD+ synthase: nadE (NBT05_08490).

Further reactions:
- Succinate semialdehyde => Succinate. Succinate semialdehyde + NAD+ + H2O <=> Succinate + NADH + H+ (R00713, EC 1.2.1.16). Catalysed by succinate-semialdehyde dehydrogenase / glutarate-semialdehyde dehydrogenase: NBT05_01245.
- Succinate semialdehyde => Succinate. Succinate semialdehyde + NADP+ + H2O <=> Succinate + NADPH + H+ (R00714, EC 1.2.1.16, 1.2.1.79). Catalysed by succinate-semialdehyde dehydrogenase / glutarate-semialdehyde dehydrogenase: NBT05_01245.
- Nicotinate D-ribonucleotide => Nicotinate D-ribonucleoside. Nicotinate D-ribonucleotide + H2O <=> Nicotinate D-ribonucleoside + Orthophosphate (R03346, EC 3.1.3.5). Catalysed by 5'/3'-nucleotidase: surE (NBT05_02140).
- Nicotinate D-ribonucleoside <=> Nicotinate. Nicotinate D-ribonucleoside + Orthophosphate <=> Nicotinate + alpha-D-Ribose 1-phosphate + H+ (R02295, EC 2.4.2.1). Catalysed by purine-nucleoside phosphorylase: NBT05_03140.
- Nicotinamide D-ribonucleotide <=> NAD+. ATP + Nicotinamide D-ribonucleotide <=> Diphosphate + NAD+ (R00137, EC 2.7.7.18). Catalysed by nicotinate-nucleotide adenylyltransferase: nadD.
- NAD+ => NADP+. ATP + NAD+ <=> ADP + NADP+ (R00104, EC 2.7.1.23). Catalysed by NAD+ kinase: NBT05_01590.
- NAD+ => Nicotinamide. NAD+ + Histone N6-acetyl-L-lysine + H2O <=> Nicotinamide + Histone-L-lysine + O-Acetyl-ADP-ribose + H+ (R10633, EC 2.3.1.286). Catalysed by NAD-dependent protein deacetylase/lipoamidase: NBT05_17700.
- NAD+ => Nicotinamide. NAD+ + Protein N6-acetyl-L-lysine + H2O <=> Nicotinamide + Protein lysine + O-Acetyl-ADP-ribose + H+ (R10634, EC 2.3.1.286). Catalysed by NAD-dependent protein deacetylase/lipoamidase: NBT05_17700.
- Nicotinamide D-ribonucleotide => Nicotinamide-beta-riboside. Nicotinamide D-ribonucleotide + H2O <=> Nicotinamide-beta-riboside + Orthophosphate (R02323, EC 3.1.3.5). Catalysed by 5'/3'-nucleotidase: surE.
- Nicotinamide-beta-riboside <=> Nicotinamide. Nicotinamide-beta-riboside + Orthophosphate <=> Nicotinamide + alpha-D-Ribose 1-phosphate (R02294, EC 2.4.2.1). Catalysed by purine-nucleoside phosphorylase: NBT05_03140.

This pathway is Nicotinate and nicotinamide metabolism - Aquimarina sp. ERC-38.
KEGG pathway aqe00760
Class: Metabolism > Metabolism of cofactors and vitamins
